Path2Models BMID000000142197: Pentose phosphate pathway
Organism: Helicobacter pylori OK113
18 reactions and 14 genes.
The model assigns no subsystems; reactions are grouped by the KEGG pathway of their KEGG reaction, so a group may be only a fragment of its pathway. Arrows are two-way because the pipeline did not curate directions.

1. D-fructose-1,6-bisphosphate D-glyceraldehyde-3-phosphate-lyase (glycerone-phosphate-forming) (MNXR2184_i), EC 4.1.2.13
   D-fructofuranose 1,6-bisphosphate(4-) ⇌ D-glyceraldehyde 3-phosphate + glycerone phosphate  (intracellular)
   Genes: HPOK113_0184

2. 2-dehydro-3-deoxy-D-gluconate-6-phosphate D-glyceraldehyde-3-phosphate-lyase (MNXR1488_i), EC 4.1.2.-, 4.1.2.14
   pyruvate + D-glyceraldehyde 3-phosphate ⇌ 2-dehydro-3-deoxy-6-phosphonato-D-gluconate(3-)  (intracellular)
   Genes: HPOK113_1059

3. 6-Phospho-D-gluconate hydro-lyase(2-dehydro-3-deoxy-6-phospho-D-gluconate-forming) (MNXR1874_i), EC 4.2.1.12
   H2O + 2-dehydro-3-deoxy-6-phosphonato-D-gluconate(3-) ⇌ 6-phosphonatooxy-D-gluconate  (intracellular)
   Genes: HPOK113_1060

4. 6-Phospho-D-glucono-1,5-lactone lactonohydrolase (MNXR4190_i), EC 3.1.1.31
   H2O + 6-O-phosphono-D-glucono-1,5-lactone ⇌ H(+) + 6-phosphonatooxy-D-gluconate  (intracellular)
   Genes: HPOK113_1062

5. Sedoheptulose-7-phosphate:D-glyceraldehyde-3-phosphate glycolaldehyde transferase (MNXR56324_i), EC 2.2.1.1
   sedoheptulose 7-phosphate(2-) + D-glyceraldehyde 3-phosphate ⇌ D-xylulose 5-phosphate(2-) + D-ribose 5-phosphate  (intracellular)
   Genes: HPOK113_0367

6. ATP:D-ribose-5-phosphate diphosphotransferase (MNXR55861_i), EC 2.7.6.1
   H(+) + AMP + 5-phosphoribosyl diphosphate ⇌ ATP + D-ribose 5-phosphate  (intracellular)
   Genes: HPOK113_0750

7. D-Ribose 1,5-phosphomutase (MNXR55844_i), EC 5.4.2.2, 5.4.2.7
   alpha-D-ribose 1-phosphate(2-) ⇌ D-ribose 5-phosphate  (intracellular)
   Genes: HPOK113_1138 or HPOK113_1230

8. D-ribose-5-phosphate aldose-ketose-isomerase (MNXR55894_i), EC 5.3.1.20, 5.3.1.6
   D-ribulose 5-phosphate(2-) ⇌ D-ribose 5-phosphate  (intracellular)
   Genes: HPOK113_0590

9. D-Ribulose-5-phosphate 3-epimerase (MNXR4653_i), EC 5.1.3.1
   D-xylulose 5-phosphate(2-) ⇌ D-ribulose 5-phosphate(2-)  (intracellular)
   Genes: HPOK113_1467

10. D-Fructose 6-phosphate:D-glyceraldehyde-3-phosphate glycolaldehyde transferase (MNXR35646_i), EC 2.2.1.1
   D-xylulose 5-phosphate(2-) + D-erythrose 4-phosphate(2-) ⇌ D-glyceraldehyde 3-phosphate + beta-D-fructofuranose 6-phosphate(2-)  (intracellular)
   Genes: HPOK113_0367

11. sedoheptulose-7-phosphate:D-glyceraldehyde-3-phosphate glyceronetransferase (MNXR35645_i), EC 2.2.1.2
   D-erythrose 4-phosphate(2-) + beta-D-fructofuranose 6-phosphate(2-) ⇌ sedoheptulose 7-phosphate(2-) + D-glyceraldehyde 3-phosphate  (intracellular)
   Genes: HPOK113_1408

12. D-Fructose-1,6-bisphosphate 1-phosphohydrolase (MNXR39683_i), EC 3.1.3.11
   H2O + D-fructofuranose 1,6-bisphosphate(4-) ⇌ beta-D-fructofuranose 6-phosphate(2-) + phosphate  (intracellular)
   Genes: HPOK113_1468

13. alpha-D-Glucose 6-phosphate ketol-isomerase (MNXR35757_i), EC 5.3.1.9
   beta-D-fructofuranose 6-phosphate(2-) ⇌ alpha-D-glucose 6-phosphate(2-)  (intracellular)
   Genes: HPOK113_1126

14. alpha-D-Glucose 6-phosphate ketol-isomerase (MNXR6501_i), EC 5.1.3.15, 5.3.1.9
   alpha-D-glucose 6-phosphate(2-) ⇌ beta-D-glucose 6-phosphate(2-)  (intracellular)
   Genes: HPOK113_1126

15. D-glucose-6-phosphate:NADP+ 1-oxidoreductase (MNXR2456_i), EC 1.1.1.49
   H(+) + 6-O-phosphono-D-glucono-1,5-lactone + NADPH ⇌ NADP(+) + beta-D-glucose 6-phosphate(2-)  (intracellular)
   Genes: HPOK113_1061

16. ATP:D-fructose-6-phosphate 1-phosphotransferase (MNXR39694_i), EC 2.7.1.11
   H(+) + D-fructofuranose 1,6-bisphosphate(4-) + ADP ⇌ ATP + beta-D-fructofuranose 6-phosphate(2-)  (intracellular)
   Genes: HPOK113_1468

17. ADP:D-fructose-6-phosphate 1-phosphotransferase (MNXR39702_i), EC 2.7.1.146
   H(+) + AMP + D-fructofuranose 1,6-bisphosphate(4-) ⇌ ADP + beta-D-fructofuranose 6-phosphate(2-)  (intracellular)
   Genes: HPOK113_1468

18. 2-deoxy-D-ribose 1-phosphate 1,5-phosphomutase (MNXR4396_i), EC 5.4.2.7
   2-deoxy-alpha-D-ribose 1-phosphate(2-) ⇌ 2-deoxy-D-ribofuranose 5-phosphate(2-)  (intracellular)
   Genes: HPOK113_1138

Genes: HPOK113_0184, HPOK113_1468, HPOK113_1126, HPOK113_1059, HPOK113_1138, HPOK113_0750, HPOK113_1230, HPOK113_0367, HPOK113_0590, HPOK113_1467, HPOK113_1062, HPOK113_1061, HPOK113_1060, HPOK113_1408